Path2Models BMID000000141590: Citrate cycle (TCA cycle)
Organism: Bacillus anthracis str. 'Ames Ancestor'
26 reactions and 32 genes.
The model assigns no subsystems; reactions are grouped by the KEGG pathway of their KEGG reaction, so a group may be only a fragment of its pathway. Arrows are two-way because the pipeline did not curate directions.

- H(+) + oxalatosuccinate(3-) ⇌ CO(2) + 2-oxoglutarate in the intracellular. oxalosuccinate carboxy-lyase (2-oxoglutarate-forming) (EC 1.1.1.41, 1.1.1.42, 4.1.1.-), encoded by icd.
- 2 H(+) + CO(2) + 2 reduced ferredoxin + succinyl-CoA(5-) ⇌ CoA + 2 oxidized ferredoxin + 2-oxoglutarate in the intracellular. 2-oxoglutarate:ferredoxin oxidoreductase (decarboxylating) (EC 1.2.7.3), encoded by GBAA_RS18980 or GBAA_RS18985 or odhB or odhA or lpdA or lpdA or lpdA.
- 2 H(+) + 2-oxoglutarate + Thiamine diphosphate ⇌ CO(2) + 3-Carboxy-1-hydroxypropyl-ThPP in the intracellular. R00621 (EC 1.2.4.2), encoded by odhA or odhB or lpdA or GBAA_RS18980 or GBAA_RS18985 or lpdA or lpdA.
- [Dihydrolipoyllysine-residue succinyltransferase] S-succinyldihydrolipoyllysine + Thiamine diphosphate ⇌ 3-Carboxy-1-hydroxypropyl-ThPP + Enzyme N6-(lipoyl)lysine in the intracellular. R03316 (EC 1.2.4.2), encoded by odhA or odhB or lpdA or GBAA_RS18980 or GBAA_RS18985 or lpdA or lpdA.
- H(+) + [Dihydrolipoyllysine-residue acetyltransferase] S-acetyldihydrolipoyllysine + Thiamine diphosphate ⇌ 2-Hydroxyethyl-ThPP + Enzyme N6-(lipoyl)lysine in the intracellular. R03270 (EC 1.2.4.1), encoded by acoB or acoA or pdhB or pdhA or lpdA or acoC or lpdA or pdhC or lpdA.
- H(+) + H(+) + pyruvate + Thiamine diphosphate ⇌ CO(2) + 2-Hydroxyethyl-ThPP in the intracellular. pyruvate:thiamin diphosphate acetaldehydetransferase (decarboxylating) (EC 1.2.4.1, 2.2.1.6, 4.1.1.1), encoded by acoB or acoA or pdhB or pdhA or alsS or ilvB or ilvN or ilvB or lpdA or acoC or lpdA or pdhC or lpdA.
- CO(2) + ADP + phosphoenolpyruvate ⇌ ATP + oxaloacetate in the intracellular. ATP:oxaloacetate carboxy-lyase (transphosphorylating;phosphoenolpyruvate-forming) (EC 4.1.1.49), encoded by pckA.
- H2O + acetyl-CoA(4-) + oxaloacetate ⇌ H(+) + CoA + citrate in the intracellular. acetyl-CoA:oxaloacetate C-acetyltransferase (thioester-hydrolysing) (EC 2.3.3.1, 2.3.3.3, 4.1.3.7), encoded by mmgD or citZ.
- H2O + cis-aconitate(3-) ⇌ citrate in the intracellular. citrate hydro-lyase (cis-aconitate-forming) (EC 4.2.1.3, 4.2.1.4), encoded by acnA.
- CoA + citrate + ATP ⇌ acetyl-CoA(4-) + oxaloacetate + ADP + phosphate in the intracellular. acetyl-CoA:oxaloacetate C-acetyltransferase [(pro-S)-carboxymethyl-forming, ADP-phosphorylating] (EC 2.3.3.8, 4.1.3.6), encoded by mmgD or citZ.
- dihydrolipoylprotein + acetyl-CoA(4-) ⇌ CoA + [Dihydrolipoyllysine-residue acetyltransferase] S-acetyldihydrolipoyllysine in the intracellular. acetyl-CoA:enzyme N6-(dihydrolipoyl)lysine S-acetyltransferase (EC 2.3.1.12), encoded by acoC or pdhC or lpdA or acoB or acoA or lpdA or pdhB or pdhA or lpdA.
- H(+) + CO(2) + reduced ferredoxin + acetyl-CoA(4-) ⇌ CoA + oxidized ferredoxin + pyruvate in the intracellular. pyruvate:ferredoxin 2-oxidoreductase (CoA-acetylating) (EC 1.2.7.-, 1.2.7.1), encoded by pflB or lpdA or acoC or acoB or acoA or lpdA or pdhC or pdhB or pdhA or lpdA.
- pyruvate + ATP + bicarbonate ⇌ H(+) + oxaloacetate + ADP + phosphate in the intracellular. Pyruvate:carbon-dioxide ligase (ADP-forming) (EC 6.4.1.1), encoded by pyc.
- H(+) + NADH(2-) + oxaloacetate ⇌ NAD(+) + (S)-malate in the intracellular. (S)-malate:NAD+ oxidoreductase (EC 1.1.1.299, 1.1.1.37, 1.1.1.38), encoded by mdh.
- H2O + fumarate(2-) ⇌ (S)-malate in the intracellular. (S)-malate hydro-lyase (fumarate-forming) (EC 4.2.1.2), encoded by fumA or fumC.
- H(+) + NADH(2-) + Enzyme N6-(lipoyl)lysine ⇌ dihydrolipoylprotein + NAD(+) in the intracellular. enzyme N6-(dihydrolipoyl)lysine:NAD+ oxidoreductase (EC 1.8.1.4), encoded by lpdA or lpdA or lpdA or odhB or odhA or GBAA_RS18980 or GBAA_RS18985 or GBAA_RS21290 or bfmBAB or bfmBAA or acoC or acoB or acoA or pdhC or pdhB or pdhA.
- dihydrolipoylprotein + succinyl-CoA(5-) ⇌ CoA + [Dihydrolipoyllysine-residue succinyltransferase] S-succinyldihydrolipoyllysine in the intracellular. succinyl-CoA:enzyme N6-(dihydrolipoyl)lysine S-succinyltransferase (EC 2.3.1.61), encoded by odhB or odhA or lpdA or GBAA_RS18980 or GBAA_RS18985 or lpdA or lpdA.
- NAD(+) + isocitrate(3-) ⇌ NADH(2-) + CO(2) + 2-oxoglutarate in the intracellular. Isocitrate:NAD+ oxidoreductase (decarboxylating) (EC 1.1.1.286, 1.1.1.41), encoded by icd.
- H(+) + oxaloacetate + GTP ⇌ CO(2) + GDP(2-) + phosphoenolpyruvate in the intracellular. GTP:oxaloacetate carboxy-lyase (adding GTP;phosphoenolpyruvate-forming) (EC 4.1.1.32), encoded by pckA.
- H(+) + CO(2) + phosphoenolpyruvate + IDP ⇌ ITP(3-) + oxaloacetate in the intracellular. ITP:oxaloacetate carboxy-lyase (adding ITP; phosphoenolpyruvate-forming) (EC 4.1.1.32, 4.1.1.49), encoded by pckA.
- H(+) + phosphate + IDP + succinyl-CoA(5-) ⇌ CoA + succinate(2-) + ITP(3-) in the intracellular. Succinate:CoA ligase (IDP-forming) (EC 6.2.1.4), encoded by sucD or sucC.
- ADP + phosphate + succinyl-CoA(5-) ⇌ CoA + succinate(2-) + ATP in the intracellular. Succinate:CoA ligase (ADP-forming) (EC 6.2.1.4, 6.2.1.5), encoded by sucD or sucC.
- H(+) + CoA + succinate(2-) + GTP ⇌ GDP(2-) + phosphate + succinyl-CoA(5-) in the intracellular. Succinate:CoA ligase (GDP-forming) (EC 6.2.1.4), encoded by sucD or sucC.
- succinate(2-) + Ubiquinone ⇌ Ubiquinol + fumarate(2-) in the intracellular. Succinate:ubiquinone oxidoreductase (EC 1.3.5.1), encoded by sdhB or sdhA or sdhC.
- H(+) + oxalatosuccinate(3-) + NADPH ⇌ NADP(+) + isocitrate(3-) in the intracellular. Isocitrate:NADP+ oxidoreductase (EC 1.1.1.42), encoded by icd.
- H2O + cis-aconitate(3-) ⇌ isocitrate(3-) in the intracellular. isocitrate hydro-lyase (cis-aconitate-forming) (EC 4.2.1.3), encoded by acnA.